Transport in Streptococcus danieliae
Subsystem of Streptococcus_danieliae_DSM22233.comb (thh32/MiMiC2), a genome-scale metabolic model of Streptococcus danieliae. It holds 96 reactions and 17 genes.
The model file names no subsystems; reactions are grouped by the subsystem or pathway that their identifiers have in BiGG, VMH, KEGG or MetaCyc, so a group may be only a fragment of its pathway.

- Phosphoenolpyruvate [cytosol] + TRHL [extracellular space] -> Pyruvate [cytosol] + Trehalose 6-phosphate [cytosol]. trehalose transport via PEP:Pyr PTS, encoded by NODE_351_length_1235_cov_1.207254_1125_7.
- H2O [cytosol] + ATP [cytosol] + L-Glutamate [extracellular space] -> H+ [cytosol] + ADP [cytosol] + Phosphate [cytosol] + L-Glutamate [cytosol]. ATP phosphohydrolase (polar-amino-acid-importing) (EC 3.6.3.21), encoded by NODE_251_length_1485_cov_0.851562_1092_355 or NODE_82_length_2304_cov_1.229008_1318_587.
- H2O [cytosol] + ATP [cytosol] + L-Aspartate [extracellular space] -> H+ [cytosol] + ADP [cytosol] + Phosphate [cytosol] + L-Aspartate [cytosol]. ATP phosphohydrolase (polar-amino-acid-importing) (EC 3.6.3.21), encoded by NODE_251_length_1485_cov_0.851562_1092_355 or NODE_82_length_2304_cov_1.229008_1318_587.
- H2O [cytosol] + ATP [cytosol] + L-Glutamine [extracellular space] -> H+ [cytosol] + ADP [cytosol] + Phosphate [cytosol] + L-Glutamine [cytosol]. ATP phosphohydrolase (polar-amino-acid-importing) (EC 3.6.3.21, 7.4.2.1), encoded by NODE_251_length_1485_cov_0.851562_1092_355 or NODE_82_length_2304_cov_1.229008_1318_587.
- H2O [cytosol] + ATP [cytosol] + Glycerol-3-phosphate [extracellular space] -> H+ [cytosol] + ADP [cytosol] + Phosphate [cytosol] + Glycerol-3-phosphate [cytosol]. ATP phosphohydrolase (glycerol-3-phosphate-importing) (EC 3.6.3.20, 7.6.2.j), encoded by NODE_273_length_1410_cov_1.320330_7_1092.
- H2O [cytosol] + ATP [cytosol] + L-Leucine [extracellular space] -> H+ [cytosol] + ADP [cytosol] + Phosphate [cytosol] + L-Leucine [cytosol]. nonpolar-amino-acid-transporting ATPase (EC 3.6.3.22), encoded by NODE_99_length_2141_cov_1.367248_2139_1240 or NODE_99_length_2141_cov_1.367248_1214_342.
- H2O [cytosol] + ATP [cytosol] + Putrescine [extracellular space] -> H+ [cytosol] + ADP [cytosol] + Phosphate [cytosol] + Putrescine [cytosol]. putrescine transport via ABC system (EC 3.6.3.31), encoded by NODE_273_length_1410_cov_1.320330_7_1092.
- H2O [cytosol] + ATP [cytosol] + L-Histidine [extracellular space] -> H+ [cytosol] + ADP [cytosol] + Phosphate [cytosol] + L-Histidine [cytosol]. ATP phosphohydrolase (polar-amino-acid-importing) (EC 3.6.3.21), encoded by NODE_251_length_1485_cov_0.851562_1092_355.
- H2O [cytosol] + ATP [cytosol] + L-Valine [extracellular space] -> H+ [cytosol] + ADP [cytosol] + Phosphate [cytosol] + L-Valine [cytosol]. nonpolar-amino-acid-transporting ATPase (EC 3.6.3.22), encoded by NODE_99_length_2141_cov_1.367248_2139_1240 or NODE_99_length_2141_cov_1.367248_1214_342.
- L-Valine [extracellular space] + H+ [extracellular space] <-> H+ [cytosol] + L-Valine [cytosol]. L-valine transport in via proton symport, no gene assigned.
- H2O [cytosol] + ATP [cytosol] + L-Threonine [extracellular space] -> H+ [cytosol] + ADP [cytosol] + Phosphate [cytosol] + L-Threonine [cytosol]. ATP phosphohydrolase (polar-amino-acid-importing) (EC 3.6.3.21), encoded by NODE_99_length_2141_cov_1.367248_2139_1240 or NODE_99_length_2141_cov_1.367248_1214_342.
- H2O [cytosol] + ATP [cytosol] + Spermidine [extracellular space] -> H+ [cytosol] + ADP [cytosol] + Phosphate [cytosol] + Spermidine [cytosol]. spermidine transport via ABC system (EC 3.6.3.31), encoded by NODE_273_length_1410_cov_1.320330_7_1092.
- H2O [cytosol] + ATP [cytosol] + L-Isoleucine [extracellular space] -> H+ [cytosol] + ADP [cytosol] + Phosphate [cytosol] + L-Isoleucine [cytosol]. nonpolar-amino-acid-transporting ATPase (EC 3.6.3.22), encoded by NODE_99_length_2141_cov_1.367248_2139_1240 or NODE_99_length_2141_cov_1.367248_1214_342.
- H+ [extracellular space] + Uracil [extracellular space] <-> H+ [cytosol] + Uracil [cytosol]. Uracil permease (EC 2.A.40.-.-), encoded by NODE_133_length_1937_cov_0.862903_792_1934.
- H+ [extracellular space] + Uracil [periplasm] <-> H+ [cytosol] + Uracil [cytosol]. transport of uracil [extraorganism-cytosol](secondary symport), encoded by NODE_133_length_1937_cov_0.862903_792_1934.
- Phosphoenolpyruvate [cytosol] + D-Glucose [extracellular space] -> Pyruvate [cytosol] + D-glucose-6-phosphate [cytosol]. D-glucose transport via PEP:Pyr PTS, encoded by NODE_34_length_2891_cov_1.399787_2856_1144.
- H2O [cytosol] + ATP [cytosol] + L-Cysteine [extracellular space] -> H+ [cytosol] + ADP [cytosol] + Phosphate [cytosol] + L-Cysteine [cytosol]. ATP phosphohydrolase (polar-amino-acid-importing) (EC 3.6.3.21), encoded by NODE_82_length_2304_cov_1.229008_1318_587.
- Phosphoenolpyruvate [cytosol] + N-Acetyl-D-glucosamine [extracellular space] -> Pyruvate [cytosol] + N-Acetyl-D-glucosamine 6-phosphate [cytosol]. N-Acetyl-D-glucosamine transport via PEP:Pyr PTS, encoded by NODE_34_length_2891_cov_1.399787_2889_1147.
- H+ [extracellular space] + CMP [extracellular space] <-> H+ [cytosol] + CMP [cytosol]. CMP transport in/out via proton symport, encoded by NODE_133_length_1937_cov_0.862903_756_1934.
- H2O [cytosol] + ATP [cytosol] + Fe2+ [extracellular space] -> H+ [cytosol] + ADP [cytosol] + Phosphate [cytosol] + Fe2+ [cytosol]. iron (II) transport via ABC system, no gene assigned.
- Phosphoenolpyruvate [cytosol] + D-Fructose [extracellular space] -> Pyruvate [cytosol] + D-fructose-1-phosphate [cytosol]. D-fructose transport via PEP:Pyr PTS, encoded by NODE_209_length_1629_cov_0.858247_823_1629 or NODE_209_length_1629_cov_0.858247_1_801.
- Phosphoenolpyruvate [cytosol] + D-Mannose [extracellular space] -> Pyruvate [cytosol] + D-mannose-6-phosphate [cytosol]. D-mannose transport via PEP:Pyr PTS, encoded by NODE_209_length_1629_cov_0.858247_823_1629.
- Phosphoenolpyruvate [cytosol] + Sucrose [extracellular space] -> Pyruvate [cytosol] + 6-Phosphosucrose [cytosol]. sucrose transport via PEP:Pyr PTS, encoded by NODE_351_length_1235_cov_1.207254_1113_4.
- H+ [extracellular space] + UMP [extracellular space] <-> H+ [cytosol] + UMP [cytosol]. UMP transport in via proton symport, encoded by NODE_133_length_1937_cov_0.862903_756_1934.
- H2O [cytosol] + ATP [cytosol] + L-Asparagine [extracellular space] -> H+ [cytosol] + ADP [cytosol] + Phosphate [cytosol] + L-Asparagine [cytosol]. L-asparagine transport via ABC system (periplasm) (EC 3.6.3.21), encoded by NODE_251_length_1485_cov_0.851562_1092_355.
- Phosphoenolpyruvate [cytosol] + D-Fructose [extracellular space] -> Pyruvate [cytosol] + D-fructose-6-phosphate [cytosol]. Fructose transport via PEP:Pyr PTS (f6p generating) (periplasm), encoded by NODE_209_length_1629_cov_0.858247_823_1629 or NODE_209_length_1629_cov_0.858247_1_801.
- CoA [extracellular space] <-> CoA [cytosol]. CoA transporter, encoded by NODE_131_length_1948_cov_1.385355_591_1859.
- H2O [cytosol] + ATP [cytosol] + Maltodextrin [extracellular space] -> H+ [cytosol] + ADP [cytosol] + Phosphate [cytosol] + Maltodextrin [cytosol]. rxn11140, no gene assigned.
- H+ [cytosol] + NADH [cytosol] + 2 Na+ [cytosol] + Ubiquinone-8 [cytosol] -> NAD [cytosol] + 2 Na+ [extracellular space] + Ubiquinol-8 [cytosol]. NADH-Ubiquinone Oxidoreductase (Na+ translocating), encoded by NODE_329_length_1278_cov_1.169026_1278_34.
- H2O [cytosol] + ATP [cytosol] + Folate [extracellular space] -> H+ [cytosol] + ADP [cytosol] + Phosphate [cytosol] + Folate [cytosol]. folate ABC transporter, encoded by NODE_170_length_1736_cov_1.606992_186_929 or NODE_181_length_1705_cov_1.187346_1043_1699.
- H+ [extracellular space] + 5-Methylthio-D-ribose [extracellular space] <-> H+ [cytosol] + 5-Methylthio-D-ribose [cytosol]. 5-Methylthio-D-ribose transport in/out via proton symport, no gene assigned.
- H+ [extracellular space] + Propionate [extracellular space] <-> H+ [cytosol] + Propionate [cytosol]. propionate transp or t in via proton symp or t (EC 2.A.20.-.-), no gene assigned.
- 1,2-Propanediol [cytosol] <-> 1,2-Propanediol [extracellular space]. (S)-Propane-1,2-diol transport via diffusion (extracellular to periplasm), no gene assigned.
- Acetaldehyde [cytosol] <-> Acetaldehyde [extracellular space]. acetaldehyde transport via diffusion (extracellular to periplasm), no gene assigned.
- HCN [cytosol] <-> HCN [extracellular space]. Cyanide transport via diffusion (extracellular to periplasm), no gene assigned.
- Methyl sulfide [cytosol] <-> Methyl sulfide [extracellular space]. Dimethyl sulfide transport via diffusion (extracellular to periplasm), no gene assigned.
- Formaldehyde [cytosol] <-> Formaldehyde [extracellular space]. formaldehyde transport via diffusion (extracellular to periplasm), no gene assigned.
- D-Glyceraldehyde [cytosol] <-> D-Glyceraldehyde [extracellular space]. Glyceraldehyde transport via diffusion (extracellular to periplasm), no gene assigned.
- H2 [cytosol] <-> H2 [extracellular space]. hydrogen transport via diffusion (extracellular to periplasm), no gene assigned.
- Molybdate [cytosol] <-> Molybdate [extracellular space]. molybdate transport via diffusion (extracellular to periplasm), no gene assigned.
- Nitrous oxide [cytosol] <-> Nitrous oxide [extracellular space]. nitrious oxide transport via diffusion (extracellular to periplasm), no gene assigned.
- NO [cytosol] <-> NO [extracellular space]. nitric oxide transport via diffusion (extracellular to periplasm), no gene assigned.
- Propanal [cytosol] <-> Propanal [extracellular space]. propanal transport via diffusion (extracellular to periplasm), no gene assigned.
- (CH3)3NO [cytosol] <-> (CH3)3NO [extracellular space]. Trimethylamine N-oxide transport via diffusion (extracellular to periplasm), no gene assigned.
- Methane [extracellular space] <-> Methane [cytosol]. Methane Transport, no gene assigned.
- N2 [extracellular space] <-> N2 [cytosol]. Nitrogen exchange, diffusion, no gene assigned.
- ACTN [cytosol] <-> ACTN [extracellular space]. rxn11319, no gene assigned.
- BDOH [cytosol] <-> BDOH [extracellular space]. (R,R)-butanediol transport, no gene assigned.
- hn [extracellular space] <-> hn [cytosol]. Ex16, no gene assigned.
- n-Butanol [cytosol] <-> n-Butanol [extracellular space]. TrnRxn_cpd03662, no gene assigned.
- Acetone [cytosol] <-> Acetone [extracellular space]. Acetone diffusion, no gene assigned.
- 1,3-Propanediol [cytosol] <-> 1,3-Propanediol [extracellular space]. rxn90023_c0, no gene assigned.
- H+ [extracellular space] + XAN [extracellular space] <-> H+ [cytosol] + XAN [cytosol]. Xanthine ion-coupled transport (EC 2.A.40.-.-), no gene assigned.
- Phosphate [extracellular space] + 2 Na+ [extracellular space] <-> Phosphate [cytosol] + 2 Na+ [cytosol]. phosphate Na+ symporter, no gene assigned.
- Riboflavin [extracellular space] <-> Riboflavin [cytosol]. Riboflavin permease, no gene assigned.
- 2 H+ [extracellular space] + Ca2+ [cytosol] <-> 2 H+ [cytosol] + Ca2+ [extracellular space]. calcium transport in/out via proton antiporter (EC 2.A.19.-.-), no gene assigned.
- H+ [extracellular space] + Cys-Gly [extracellular space] <-> H+ [cytosol] + Cys-Gly [cytosol]. Cys-Gly transport in via symport, no gene assigned.
- 2 H+ [extracellular space] + Fumarate [extracellular space] <-> 2 H+ [cytosol] + Fumarate [cytosol]. Transport of dicarboxylates, extracellular (EC 2.A.56.-.-), no gene assigned.
- Phosphoenolpyruvate [cytosol] + D-Mannitol [extracellular space] -> Pyruvate [cytosol] + D-mannitol-1-phosphate [cytosol]. mannitol transport via PEP:Pyr PTS, no gene assigned.
- H+ [extracellular space] + Thiamine phosphate [extracellular space] <-> H+ [cytosol] + Thiamine phosphate [cytosol]. Trimetaphosphate transport in via proton symport, no gene assigned.
- H+ [extracellular space] + Cu2+ [cytosol] <-> H+ [cytosol] + Cu2+ [extracellular space]. copper transport out via proton antiport, no gene assigned.
- ATP [cytosol] + CoA [cytosol] + H+ [extracellular space] + ocdca [extracellular space] -> 2 H+ [cytosol] + PPi [cytosol] + AMP [cytosol] + strcoa [cytosol]. fatty-acid-CoA ligase (octadecanoate transport via vectoral Co-A coupling) (EC 6.2.1.3), no gene assigned.
- 2 H+ [cytosol] + Mg [extracellular space] <-> 2 H+ [extracellular space] + Mg [cytosol]. magnesium (Mg+2) transport in/out via proton antiport (periplasm), no gene assigned.
- Heme [extracellular space] <-> Heme [cytosol]. protoheme transport irreversible out via diffusion (periplasm to extracellular), no gene assigned.
- H+ [extracellular space] + D-Fructose [extracellular space] <-> H+ [cytosol] + D-Fructose [cytosol]. D-fructose transport in via proton symport, no gene assigned.
- H+ [cytosol] + GDP [extracellular space] <-> GDP [cytosol] + H+ [extracellular space]. GDP Golgi transport via proton anitport, no gene assigned.
- 6 H+ [cytosol] + 2 Cytochrome c2+ [cytosol] + 0.5 O2 [cytosol] -> H2O [cytosol] + 2 Cytochrome c3+ [cytosol] + 4 H+ [extracellular space]. cytochrome-c oxidase (H+/e- = 2) (EC 1.9.3.1), no gene assigned.
- H+ [extracellular space] + Myristic acid [extracellular space] <-> H+ [cytosol] + Myristic acid [cytosol]. Tetradecanoate transport via proton symport, no gene assigned.
- H+ [extracellular space] + Gly-Met [extracellular space] <-> H+ [cytosol] + Gly-Met [cytosol]. Gly-Met transport via proton symport, no gene assigned.
- 2 H+ [extracellular space] + Ala-Gln [extracellular space] <-> 2 H+ [cytosol] + Ala-Gln [cytosol]. Ala-Gln transport via proton symport, no gene assigned.
- H+ [extracellular space] + gly-pro-L [extracellular space] <-> H+ [cytosol] + gly-pro-L [cytosol]. gly-pro-L transport via proton symport, no gene assigned.
- H+ [extracellular space] + methanesulfonate [extracellular space] <-> H+ [cytosol] + methanesulfonate [cytosol]. Methanesulfonic acid transport via proton symport, no gene assigned.
- 2 H+ [extracellular space] + Ala-His [extracellular space] <-> 2 H+ [cytosol] + Ala-His [cytosol]. Ala-His transport via proton symport, no gene assigned.
- H+ [extracellular space] + gly-glu-L [extracellular space] <-> H+ [cytosol] + gly-glu-L [cytosol]. gly-glu-L transport via proton symport, no gene assigned.
- H+ [extracellular space] + L-Cysteate [extracellular space] <-> H+ [cytosol] + L-Cysteate [cytosol]. L-Cysteate transport via proton symport, no gene assigned.
- H+ [extracellular space] + ala-L-Thr-L [extracellular space] <-> H+ [cytosol] + ala-L-Thr-L [cytosol]. ala-L-Thr-L transport via proton symport, no gene assigned.
- H+ [extracellular space] + ala-L-asp-L [extracellular space] <-> H+ [cytosol] + ala-L-asp-L [cytosol]. ala-L-asp-L transport via proton symport, no gene assigned.
- dATP [extracellular space] <-> dATP [cytosol]. Dinucleoside transport (dATP), no gene assigned.
- dGTP [extracellular space] <-> dGTP [cytosol]. Dinucleoside transport (dGTP), no gene assigned.
- H+ [extracellular space] + Niacin [extracellular space] <-> H+ [cytosol] + Niacin [cytosol]. Nicotinic acid transport via proton symport (periplasm), no gene assigned.
- H2O [cytosol] + ATP [cytosol] + Gly-Phe [extracellular space] -> H+ [cytosol] + ADP [cytosol] + Phosphate [cytosol] + Gly-Phe [cytosol]. Gly-Phe ABC transporters (EC 3.A.1.5.-), no gene assigned.
- H+ [cytosol] + GTP [cytosol] + GDP [extracellular space] <-> GDP [cytosol] + H+ [extracellular space] + GTP [extracellular space]. GTP/GDP translocase, mitochondrial (electroneutral), no gene assigned.
- NADP [cytosol] <-> NADP [extracellular space]. NADP transporter, no gene assigned.
- H+ [cytosol] + ADP [cytosol] + Phosphate [cytosol] + 4 Na+ [extracellular space] -> H2O [cytosol] + ATP [cytosol] + 4 Na+ [cytosol]. Na+ F1FO ATP synthase (EC 7.2.2.1, 3.6.3.15), no gene assigned.
- H2O [cytosol] + ATP [cytosol] + D-Glucose [extracellular space] -> H+ [cytosol] + ADP [cytosol] + Phosphate [cytosol] + D-Glucose [cytosol]. D-Glucose-ABC transport (EC 7.5.2.-), no gene assigned.
- H+ [extracellular space] + GMP [extracellular space] <-> H+ [cytosol] + GMP [cytosol]. GMP transport via proton symport, no gene assigned.
- CoA [cytosol] <-> CoA [extracellular space]. CoA transporter (mitochondrial), irreversible, no gene assigned.
- H2O [cytosol] + ATP [cytosol] + Phosphate [extracellular space] -> H+ [cytosol] + ADP [cytosol] + 2 Phosphate [cytosol]. phosphate transport via ABC system (uptake, periplasm) (EC 3.6.3.27, 3.A.1.7.-, 7.3.2.1), no gene assigned.
- Phosphoenolpyruvate [cytosol] + N-Acetyl-D-glucosamine [extracellular space] -> Pyruvate [cytosol] + N-Acetyl-D-glucosamine 6-phosphate [cytosol]. N-Acetyl-D-glucosamine transport via PEP:Pyr PTS  (periplasm), no gene assigned.
- H2O [cytosol] + ATP [cytosol] + fe3 [extracellular space] -> H+ [cytosol] + ADP [cytosol] + Phosphate [cytosol] + fe3 [cytosol]. iron (III) transport via ABC system (periplasm to cytoplasm) (EC 3.6.3.30, 7.2.2.e), no gene assigned.
- Phosphoenolpyruvate [cytosol] + D-Glucose [extracellular space] -> Pyruvate [cytosol] + D-glucose-6-phosphate [cytosol]. D-glucose transport via PEP:Pyr PTS (periplasm), no gene assigned.
- H+ [extracellular space] + Thiamin [extracellular space] <-> H+ [cytosol] + Thiamin [cytosol]. Thiamine transporter, no gene assigned.
- H2O [cytosol] + ATP [cytosol] + Siroheme [extracellular space] -> H+ [cytosol] + ADP [cytosol] + Phosphate [cytosol] + Siroheme [cytosol]. Siroheme transport via ABC system, no gene assigned.
- H+ [extracellular space] + AMP [extracellular space] <-> H+ [cytosol] + AMP [cytosol]. AMP transport in/out via proton symport, no gene assigned.
- H2O [cytosol] + ATP [cytosol] + Co2+ [extracellular space] -> H+ [cytosol] + ADP [cytosol] + Phosphate [cytosol] + Co2+ [cytosol]. Cobalt-ABC transport, no gene assigned.
- H2O [cytosol] + ATP [cytosol] + Co2+ [cytosol] -> H+ [cytosol] + ADP [cytosol] + Phosphate [cytosol] + Co2+ [extracellular space]. Cobalt (Co+2) ABC transporter (periplasm), no gene assigned.